AGORA2 Helicobacter pylori CPY3281: Terpenoid backbone biosynthesis
Organism: Helicobacter pylori CPY3281
14 reactions and 9 genes.
Reactions are grouped by the subsystem they have in other AGORA2 strains.

1. 1-deoxy-D-xylulose 5-phosphate synthase, EC 4.1.3.37
   Glyceraldehyde 3-phosphate + H+ + Pyruvate -> CO2 + 1-deoxy-D-xylulose 5-phosphate  (cytoplasm)
   Genes: 992017.3.392.peg

2. 1-deoxy-D-xylulose reductoisomerase, reversible, EC 1.1.1.267
   1-deoxy-D-xylulose 5-phosphate + H+ + NADPH <-> 2-C-methyl-D-erythritol 4-phosphate + NADP+  (cytoplasm)
   Genes: DV60_RS03795 or WP_000260823.1

3. 2-C-methyl-D-erythritol 4-phosphate cytidylyltransferase, EC 2.7.7.60
   2-C-methyl-D-erythritol 4-phosphate + CTP + H+ -> 4-(cytidine 5-diphospho)-2-C-methyl-D-erythritol + Diphosphate  (cytoplasm)
   Genes: DV60_RS04845

4. 4-(cytidine 5-diphospho)-2-C-methyl-D-erythritol kinase, EC 2.7.1.148
   4-(cytidine 5-diphospho)-2-C-methyl-D-erythritol + ATP -> 2-phospho-4-(cytidine 5-diphospho)-2-C-methyl-D-erythritol + ADP + H+  (cytoplasm)

5. 2-C-methyl-D-erythritol 2,4-cyclodiphosphate synthase, EC 4.6.1.12
   2-phospho-4-(cytidine 5-diphospho)-2-C-methyl-D-erythritol -> 2-C-methyl-D-erythritol 2,4-cyclodiphosphate + CMP  (cytoplasm)
   Genes: DV60_RS04845

6. 2C-methyl-D-erythritol 2,4 cyclodiphosphate dehydratase, EC 1.17.7.1
   2-C-methyl-D-erythritol 2,4-cyclodiphosphate + NADH -> 1-hydroxy-2-methyl-2-(E)-butenyl 4-diphosphate + H2O + NAD+  (cytoplasm)
   Genes: DV60_RS06180

7. 1-hydroxy-2-methyl-2-(E)-butenyl 4-diphosphate reductase (dmpp), EC 1.17.1.2
   1-hydroxy-2-methyl-2-(E)-butenyl 4-diphosphate + H+ + NADH -> Dimethylallyl diphosphate + H2O + NAD+  (cytoplasm)
   Genes: DV60_RS05365 or WP_000403590.1

8. 4-hydroxy-3-methylbut-2-enyl diphosphate reductase (NADP), reversible, EC 1.17.1.2
   1-hydroxy-2-methyl-2-(E)-butenyl 4-diphosphate + H+ + NADPH <-> Dimethylallyl diphosphate + H2O + NADP+  (cytoplasm)
   Genes: DV60_RS05365 or WP_000403590.1

9. dimethylallyl-diphosphate:leachianone-G 2-dimethylallyltransferase
   Dimethylallyl diphosphate + Leachianone G <-> Diphosphate + Sophoraflavanone G  (cytoplasm)
   Genes: DV60_RS10415 or WP_025446193.1

10. 1-hydroxy-2-methyl-2-(E)-butenyl 4-diphosphate reductase (ipdp), EC 1.17.1.2
   1-hydroxy-2-methyl-2-(E)-butenyl 4-diphosphate + H+ + NADH -> H2O + Isopentenyl diphosphate + NAD+  (cytoplasm)
   Genes: WP_000403590.1 or DV60_RS05365

11. all-trans-Heptaprenyltransferase, EC 2.5.1.90
   all-trans-Heptaprenyl diphosphate + Isopentenyl diphosphate -> all-trans-Octaprenyl diphosphate + Diphosphate  (cytoplasm)

12. trans-hexaprenyltranstransferase, EC 2.5.1.30
   all-trans-Hexaprenyl diphosphate + Isopentenyl diphosphate -> all-trans-Heptaprenyl diphosphate + Diphosphate  (cytoplasm)

13. Hexaprenyl-pyrophosphate-synthase, EC 2.5.1.83
   Farnesyl diphosphate + 3 Isopentenyl diphosphate -> all-trans-Hexaprenyl diphosphate + 3 Diphosphate  (cytoplasm)

14. isopentenyl-diphosphateNAD(P)+ oxidoreductase, EC 1.17.1.2
   1-hydroxy-2-methyl-2-(E)-butenyl 4-diphosphate + H+ + NADPH -> H2O + Isopentenyl diphosphate + NADP+  (cytoplasm)
   Genes: WP_000403590.1 or DV60_RS05365

Genes: DV60_RS05365, WP_000403590.1, DV60_RS03795, WP_000260823.1, 992017.3.392.peg, DV60_RS10415, WP_025446193.1, DV60_RS06180, DV60_RS04845